A KEGG organism pathway
Organism: Shewanella sp. LZH-2 (Prokaryotes > Bacteria > other Gammaproteobacteria > Shewanella)
The steps and any description are KEGG's general ones. This genome's genes are matched to them by orthology.
Only part of this genome's gene assignments is listed here.

## Reactions
D-Glucose 1-phosphate => UDP-glucose. UTP + D-Glucose 1-phosphate <=> Diphosphate + UDP-glucose (R00289, EC 2.7.7.9). Catalysed by UTP--glucose-1-phosphate uridylyltransferase: galU (JM642_13225).
D-Ribulose 5-phosphate <=> D-Xylulose 5-phosphate (R01529, EC 5.1.3.1). Catalysed by ribulose-phosphate 3-epimerase: rpe (JM642_01315).
L-Arabinose <=> L-Ribulose (R01761, EC 5.3.1.4). Catalysed by L-arabinose isomerase: araA (JM642_10235).

This pathway is Pentose and glucuronate interconversions - Shewanella sp. LZH-2.
KEGG pathway shel00040
Class: Metabolism > Carbohydrate metabolism
